Guanine nucleotide exchange factor VAV2 (gene VAV2, UniProt P52735, HMDBP10954, locus 9q34.1); also called VAV-2 (part 1 of 2)

Organism: Homo sapiens
General function: Involved in Rho guanyl-nucleotide exchange factor activity
Specific function: Guanine nucleotide exchange factor for the Rho family of Ras-related GTPases. Plays an important role in angiogenesis. Its recruitement by phosphorylated EPHA2 is critical for EFNA1-induced RAC1 GTPase activation and vascular endothelial cell migration and assembly
Domains: PH (PF00169), C1_1 (PF00130), SH2 (PF00017), SH3_2 (PF07653), RhoGEF (PF00621), CH (PF00307)

Associated metabolites:
DG(14:0/14:0/0:0); DG(14:0/14:1(9Z)/0:0); DG(14:0/15:0/0:0); DG(14:0/16:0/0:0); DG(14:0/16:1(9Z)/0:0); DG(14:0/18:0/0:0); DG(14:0/18:1(11Z)/0:0); DG(14:0/18:1(9Z)/0:0); DG(14:0/18:2(9Z,12Z)/0:0); DG(14:0/18:3(6Z,9Z,12Z)/0:0); DG(14:0/18:3(9Z,12Z,15Z)/0:0); DG(14:0/18:4(6Z,9Z,12Z,15Z)/0:0); DG(14:0/20:0/0:0); DG(14:0/20:1(11Z)/0:0); DG(14:0/20:2(11Z,14Z)/0:0); DG(14:0/20:3(5Z,8Z,11Z)/0:0); DG(14:0/20:3(8Z,11Z,14Z)/0:0); DG(14:0/20:4(5Z,8Z,11Z,14Z)/0:0); DG(14:0/20:4(8Z,11Z,14Z,17Z)/0:0); DG(14:0/20:5(5Z,8Z,11Z,14Z,17Z)/0:0); DG(14:0/22:0/0:0); DG(14:0/22:1(13Z)/0:0); DG(14:0/22:2(13Z,16Z)/0:0); DG(14:0/22:4(7Z,10Z,13Z,16Z)/0:0); DG(14:0/22:5(4Z,7Z,10Z,13Z,16Z)/0:0); DG(14:0/22:5(7Z,10Z,13Z,16Z,19Z)/0:0); DG(14:0/22:6(4Z,7Z,10Z,13Z,16Z,19Z)/0:0); DG(14:0/24:0/0:0); DG(14:0/24:1(15Z)/0:0); DG(14:1(9Z)/14:0/0:0); DG(14:1(9Z)/14:1(9Z)/0:0); DG(14:1(9Z)/15:0/0:0); DG(14:1(9Z)/16:0/0:0); DG(14:1(9Z)/16:1(9Z)/0:0); DG(14:1(9Z)/18:0/0:0); DG(14:1(9Z)/18:1(11Z)/0:0); DG(14:1(9Z)/18:1(9Z)/0:0); DG(14:1(9Z)/18:2(9Z,12Z)/0:0); DG(14:1(9Z)/18:3(6Z,9Z,12Z)/0:0); DG(14:1(9Z)/18:3(9Z,12Z,15Z)/0:0); DG(14:1(9Z)/18:4(6Z,9Z,12Z,15Z)/0:0); DG(14:1(9Z)/20:0/0:0); DG(14:1(9Z)/20:1(11Z)/0:0); DG(14:1(9Z)/20:2(11Z,14Z)/0:0); DG(14:1(9Z)/20:3(5Z,8Z,11Z)/0:0); DG(14:1(9Z)/20:3(8Z,11Z,14Z)/0:0); DG(14:1(9Z)/20:4(5Z,8Z,11Z,14Z)/0:0); DG(14:1(9Z)/20:4(8Z,11Z,14Z,17Z)/0:0); DG(14:1(9Z)/20:5(5Z,8Z,11Z,14Z,17Z)/0:0); DG(14:1(9Z)/22:0/0:0); DG(14:1(9Z)/22:1(13Z)/0:0); DG(14:1(9Z)/22:2(13Z,16Z)/0:0); DG(14:1(9Z)/22:4(7Z,10Z,13Z,16Z)/0:0); DG(14:1(9Z)/22:5(4Z,7Z,10Z,13Z,16Z)/0:0); DG(14:1(9Z)/22:5(7Z,10Z,13Z,16Z,19Z)/0:0); DG(14:1(9Z)/22:6(4Z,7Z,10Z,13Z,16Z,19Z)/0:0); DG(14:1(9Z)/24:0/0:0); DG(14:1(9Z)/24:1(15Z)/0:0); DG(15:0/14:0/0:0); DG(15:0/14:1(9Z)/0:0); DG(15:0/15:0/0:0); DG(15:0/16:0/0:0); DG(15:0/16:1(9Z)/0:0); DG(15:0/18:0/0:0); DG(15:0/18:1(11Z)/0:0); DG(15:0/18:1(9Z)/0:0); DG(15:0/18:2(9Z,12Z)/0:0); DG(15:0/18:3(6Z,9Z,12Z)/0:0); DG(15:0/18:3(9Z,12Z,15Z)/0:0); DG(15:0/18:4(6Z,9Z,12Z,15Z)/0:0); DG(15:0/20:0/0:0); DG(15:0/20:1(11Z)/0:0); DG(15:0/20:2(11Z,14Z)/0:0); DG(15:0/20:3(5Z,8Z,11Z)/0:0); DG(15:0/20:3(8Z,11Z,14Z)/0:0); DG(15:0/20:4(5Z,8Z,11Z,14Z)/0:0); DG(15:0/20:4(8Z,11Z,14Z,17Z)/0:0); DG(15:0/20:5(5Z,8Z,11Z,14Z,17Z)/0:0); DG(15:0/22:0/0:0); DG(15:0/22:1(13Z)/0:0); DG(15:0/22:2(13Z,16Z)/0:0); DG(15:0/22:4(7Z,10Z,13Z,16Z)/0:0); DG(15:0/22:5(4Z,7Z,10Z,13Z,16Z)/0:0); DG(15:0/22:5(7Z,10Z,13Z,16Z,19Z)/0:0); DG(15:0/22:6(4Z,7Z,10Z,13Z,16Z,19Z)/0:0); DG(15:0/24:0/0:0); DG(15:0/24:1(15Z)/0:0); DG(16:0/14:0/0:0); DG(16:0/14:1(9Z)/0:0); DG(16:0/15:0/0:0); DG(16:0/16:0/0:0); DG(16:0/16:1(9Z)/0:0); DG(16:0/18:0/0:0); DG(16:0/18:1(11Z)/0:0); DG(16:0/18:1(9Z)/0:0); DG(16:0/18:2(9Z,12Z)/0:0); DG(16:0/18:3(6Z,9Z,12Z)/0:0); DG(16:0/18:3(9Z,12Z,15Z)/0:0); DG(16:0/18:4(6Z,9Z,12Z,15Z)/0:0); DG(16:0/20:0/0:0); DG(16:0/20:1(11Z)/0:0); DG(16:0/20:2(11Z,14Z)/0:0); DG(16:0/20:3(5Z,8Z,11Z)/0:0); DG(16:0/20:3(8Z,11Z,14Z)/0:0); DG(16:0/20:4(5Z,8Z,11Z,14Z)/0:0); DG(16:0/20:4(8Z,11Z,14Z,17Z)/0:0); DG(16:0/20:5(5Z,8Z,11Z,14Z,17Z)/0:0); DG(16:0/22:0/0:0); DG(16:0/22:1(13Z)/0:0); DG(16:0/22:2(13Z,16Z)/0:0); DG(16:0/22:4(7Z,10Z,13Z,16Z)/0:0); DG(16:0/22:5(4Z,7Z,10Z,13Z,16Z)/0:0); DG(16:0/22:5(7Z,10Z,13Z,16Z,19Z)/0:0); DG(16:0/22:6(4Z,7Z,10Z,13Z,16Z,19Z)/0:0); DG(16:0/24:0/0:0); DG(16:0/24:1(15Z)/0:0); DG(16:1(9Z)/14:0/0:0); DG(16:1(9Z)/14:1(9Z)/0:0); DG(16:1(9Z)/15:0/0:0); DG(16:1(9Z)/16:0/0:0); DG(16:1(9Z)/16:1(9Z)/0:0); DG(16:1(9Z)/18:0/0:0); DG(16:1(9Z)/18:1(11Z)/0:0); DG(16:1(9Z)/18:1(9Z)/0:0); DG(16:1(9Z)/18:2(9Z,12Z)/0:0); DG(16:1(9Z)/18:3(6Z,9Z,12Z)/0:0); DG(16:1(9Z)/18:3(9Z,12Z,15Z)/0:0); DG(16:1(9Z)/18:4(6Z,9Z,12Z,15Z)/0:0); DG(16:1(9Z)/20:0/0:0); DG(16:1(9Z)/20:1(11Z)/0:0); DG(16:1(9Z)/20:2(11Z,14Z)/0:0); DG(16:1(9Z)/20:3(5Z,8Z,11Z)/0:0); DG(16:1(9Z)/20:3(8Z,11Z,14Z)/0:0); DG(16:1(9Z)/20:4(5Z,8Z,11Z,14Z)/0:0); DG(16:1(9Z)/20:4(8Z,11Z,14Z,17Z)/0:0); DG(16:1(9Z)/20:5(5Z,8Z,11Z,14Z,17Z)/0:0); DG(16:1(9Z)/22:0/0:0); DG(16:1(9Z)/22:1(13Z)/0:0); DG(16:1(9Z)/22:2(13Z,16Z)/0:0); DG(16:1(9Z)/22:4(7Z,10Z,13Z,16Z)/0:0); DG(16:1(9Z)/22:5(4Z,7Z,10Z,13Z,16Z)/0:0); DG(16:1(9Z)/22:5(7Z,10Z,13Z,16Z,19Z)/0:0); DG(16:1(9Z)/22:6(4Z,7Z,10Z,13Z,16Z,19Z)/0:0); DG(16:1(9Z)/24:0/0:0); DG(16:1(9Z)/24:1(15Z)/0:0); DG(18:0/14:0/0:0); DG(18:0/14:1(9Z)/0:0); DG(18:0/15:0/0:0); DG(18:0/16:0/0:0); DG(18:0/16:1(9Z)/0:0); DG(18:0/18:0/0:0); DG(18:0/18:1(11Z)/0:0); DG(18:0/18:1(9Z)/0:0); DG(18:0/18:2(9Z,12Z)/0:0); DG(18:0/18:3(6Z,9Z,12Z)/0:0); DG(18:0/18:3(9Z,12Z,15Z)/0:0); DG(18:0/18:4(6Z,9Z,12Z,15Z)/0:0); DG(18:0/20:0/0:0); DG(18:0/20:1(11Z)/0:0); DG(18:0/20:2(11Z,14Z)/0:0); DG(18:0/20:3(5Z,8Z,11Z)/0:0); DG(18:0/20:3(8Z,11Z,14Z)/0:0); DG(18:0/20:4(5Z,8Z,11Z,14Z)/0:0); DG(18:0/20:4(8Z,11Z,14Z,17Z)/0:0); DG(18:0/20:5(5Z,8Z,11Z,14Z,17Z)/0:0); DG(18:0/22:0/0:0); DG(18:0/22:1(13Z)/0:0); DG(18:0/22:2(13Z,16Z)/0:0); DG(18:0/22:4(7Z,10Z,13Z,16Z)/0:0); DG(18:0/22:5(4Z,7Z,10Z,13Z,16Z)/0:0); DG(18:0/22:5(7Z,10Z,13Z,16Z,19Z)/0:0); DG(18:0/22:6(4Z,7Z,10Z,13Z,16Z,19Z)/0:0); DG(18:0/24:0/0:0); DG(18:0/24:1(15Z)/0:0); DG(18:1(11Z)/14:0/0:0); DG(18:1(11Z)/14:1(9Z)/0:0); DG(18:1(11Z)/15:0/0:0); DG(18:1(11Z)/16:0/0:0); DG(18:1(11Z)/16:1(9Z)/0:0); DG(18:1(11Z)/18:0/0:0); DG(18:1(11Z)/18:1(11Z)/0:0); DG(18:1(11Z)/18:1(9Z)/0:0); DG(18:1(11Z)/18:2(9Z,12Z)/0:0); DG(18:1(11Z)/18:3(6Z,9Z,12Z)/0:0); DG(18:1(11Z)/18:3(9Z,12Z,15Z)/0:0); DG(18:1(11Z)/18:4(6Z,9Z,12Z,15Z)/0:0); DG(18:1(11Z)/20:0/0:0); DG(18:1(11Z)/20:1(11Z)/0:0); DG(18:1(11Z)/20:2(11Z,14Z)/0:0); DG(18:1(11Z)/20:3(5Z,8Z,11Z)/0:0); DG(18:1(11Z)/20:3(8Z,11Z,14Z)/0:0); DG(18:1(11Z)/20:4(5Z,8Z,11Z,14Z)/0:0); DG(18:1(11Z)/20:4(8Z,11Z,14Z,17Z)/0:0); DG(18:1(11Z)/20:5(5Z,8Z,11Z,14Z,17Z)/0:0); DG(18:1(11Z)/22:0/0:0); DG(18:1(11Z)/22:1(13Z)/0:0); DG(18:1(11Z)/22:2(13Z,16Z)/0:0); DG(18:1(11Z)/22:4(7Z,10Z,13Z,16Z)/0:0); DG(18:1(11Z)/22:5(4Z,7Z,10Z,13Z,16Z)/0:0); DG(18:1(11Z)/22:5(7Z,10Z,13Z,16Z,19Z)/0:0); DG(18:1(11Z)/22:6(4Z,7Z,10Z,13Z,16Z,19Z)/0:0); DG(18:1(11Z)/24:0/0:0); DG(18:1(11Z)/24:1(15Z)/0:0); DG(18:1(9Z)/14:0/0:0); DG(18:1(9Z)/14:1(9Z)/0:0); DG(18:1(9Z)/15:0/0:0); DG(18:1(9Z)/16:0/0:0); DG(18:1(9Z)/16:1(9Z)/0:0); DG(18:1(9Z)/18:0/0:0); DG(18:1(9Z)/18:1(11Z)/0:0); DG(18:1(9Z)/18:1(9Z)/0:0); DG(18:1(9Z)/18:2(9Z,12Z)/0:0); DG(18:1(9Z)/18:3(6Z,9Z,12Z)/0:0); DG(18:1(9Z)/18:3(9Z,12Z,15Z)/0:0); DG(18:1(9Z)/18:4(6Z,9Z,12Z,15Z)/0:0); DG(18:1(9Z)/20:0/0:0); DG(18:1(9Z)/20:1(11Z)/0:0); DG(18:1(9Z)/20:2(11Z,14Z)/0:0); DG(18:1(9Z)/20:3(5Z,8Z,11Z)/0:0); DG(18:1(9Z)/20:3(8Z,11Z,14Z)/0:0); DG(18:1(9Z)/20:4(5Z,8Z,11Z,14Z)/0:0); DG(18:1(9Z)/20:4(8Z,11Z,14Z,17Z)/0:0); DG(18:1(9Z)/20:5(5Z,8Z,11Z,14Z,17Z)/0:0); DG(18:1(9Z)/22:0/0:0); DG(18:1(9Z)/22:1(13Z)/0:0); DG(18:1(9Z)/22:2(13Z,16Z)/0:0); DG(18:1(9Z)/22:4(7Z,10Z,13Z,16Z)/0:0); DG(18:1(9Z)/22:5(4Z,7Z,10Z,13Z,16Z)/0:0); DG(18:1(9Z)/22:5(7Z,10Z,13Z,16Z,19Z)/0:0); DG(18:1(9Z)/22:6(4Z,7Z,10Z,13Z,16Z,19Z)/0:0); DG(18:1(9Z)/24:0/0:0); DG(18:1(9Z)/24:1(15Z)/0:0); DG(18:2(9Z,12Z)/14:0/0:0); DG(18:2(9Z,12Z)/14:1(9Z)/0:0); DG(18:2(9Z,12Z)/15:0/0:0); DG(18:2(9Z,12Z)/16:0/0:0); DG(18:2(9Z,12Z)/16:1(9Z)/0:0); DG(18:2(9Z,12Z)/18:0/0:0); DG(18:2(9Z,12Z)/18:1(11Z)/0:0); DG(18:2(9Z,12Z)/18:1(9Z)/0:0); DG(18:2(9Z,12Z)/18:2(9Z,12Z)/0:0); DG(18:2(9Z,12Z)/18:3(6Z,9Z,12Z)/0:0); DG(18:2(9Z,12Z)/18:3(9Z,12Z,15Z)/0:0); DG(18:2(9Z,12Z)/18:4(6Z,9Z,12Z,15Z)/0:0); DG(18:2(9Z,12Z)/20:0/0:0); DG(18:2(9Z,12Z)/20:1(11Z)/0:0); DG(18:2(9Z,12Z)/20:2(11Z,14Z)/0:0); DG(18:2(9Z,12Z)/20:3(5Z,8Z,11Z)/0:0); DG(18:2(9Z,12Z)/20:3(8Z,11Z,14Z)/0:0); DG(18:2(9Z,12Z)/20:4(5Z,8Z,11Z,14Z)/0:0); DG(18:2(9Z,12Z)/20:4(8Z,11Z,14Z,17Z)/0:0); DG(18:2(9Z,12Z)/20:5(5Z,8Z,11Z,14Z,17Z)/0:0); DG(18:2(9Z,12Z)/22:0/0:0); DG(18:2(9Z,12Z)/22:1(13Z)/0:0); DG(18:2(9Z,12Z)/22:2(13Z,16Z)/0:0); DG(18:2(9Z,12Z)/22:4(7Z,10Z,13Z,16Z)/0:0); DG(18:2(9Z,12Z)/22:5(4Z,7Z,10Z,13Z,16Z)/0:0); DG(18:2(9Z,12Z)/22:5(7Z,10Z,13Z,16Z,19Z)/0:0); DG(18:2(9Z,12Z)/22:6(4Z,7Z,10Z,13Z,16Z,19Z)/0:0); DG(18:2(9Z,12Z)/24:0/0:0); DG(18:2(9Z,12Z)/24:1(15Z)/0:0); DG(18:3(6Z,9Z,12Z)/14:0/0:0); DG(18:3(6Z,9Z,12Z)/14:1(9Z)/0:0); DG(18:3(6Z,9Z,12Z)/15:0/0:0); DG(18:3(6Z,9Z,12Z)/16:0/0:0); DG(18:3(6Z,9Z,12Z)/16:1(9Z)/0:0); DG(18:3(6Z,9Z,12Z)/18:0/0:0); DG(18:3(6Z,9Z,12Z)/18:1(11Z)/0:0); DG(18:3(6Z,9Z,12Z)/18:1(9Z)/0:0); DG(18:3(6Z,9Z,12Z)/18:2(9Z,12Z)/0:0); DG(18:3(6Z,9Z,12Z)/18:3(6Z,9Z,12Z)/0:0); DG(18:3(6Z,9Z,12Z)/18:3(9Z,12Z,15Z)/0:0); DG(18:3(6Z,9Z,12Z)/18:4(6Z,9Z,12Z,15Z)/0:0); DG(18:3(6Z,9Z,12Z)/20:0/0:0); DG(18:3(6Z,9Z,12Z)/20:1(11Z)/0:0); DG(18:3(6Z,9Z,12Z)/20:2(11Z,14Z)/0:0); DG(18:3(6Z,9Z,12Z)/20:3(5Z,8Z,11Z)/0:0); DG(18:3(6Z,9Z,12Z)/20:3(8Z,11Z,14Z)/0:0); DG(18:3(6Z,9Z,12Z)/20:4(5Z,8Z,11Z,14Z)/0:0); DG(18:3(6Z,9Z,12Z)/20:4(8Z,11Z,14Z,17Z)/0:0); DG(18:3(6Z,9Z,12Z)/20:5(5Z,8Z,11Z,14Z,17Z)/0:0); DG(18:3(6Z,9Z,12Z)/22:0/0:0); DG(18:3(6Z,9Z,12Z)/22:1(13Z)/0:0); DG(18:3(6Z,9Z,12Z)/22:2(13Z,16Z)/0:0); DG(18:3(6Z,9Z,12Z)/22:4(7Z,10Z,13Z,16Z)/0:0); DG(18:3(6Z,9Z,12Z)/22:5(4Z,7Z,10Z,13Z,16Z)/0:0); DG(18:3(6Z,9Z,12Z)/22:5(7Z,10Z,13Z,16Z,19Z)/0:0); DG(18:3(6Z,9Z,12Z)/22:6(4Z,7Z,10Z,13Z,16Z,19Z)/0:0); DG(18:3(6Z,9Z,12Z)/24:0/0:0); DG(18:3(6Z,9Z,12Z)/24:1(15Z)/0:0); DG(18:3(9Z,12Z,15Z)/14:0/0:0); DG(18:3(9Z,12Z,15Z)/14:1(9Z)/0:0); DG(18:3(9Z,12Z,15Z)/15:0/0:0); DG(18:3(9Z,12Z,15Z)/16:0/0:0); DG(18:3(9Z,12Z,15Z)/16:1(9Z)/0:0); DG(18:3(9Z,12Z,15Z)/18:0/0:0); DG(18:3(9Z,12Z,15Z)/18:1(11Z)/0:0); DG(18:3(9Z,12Z,15Z)/18:1(9Z)/0:0); DG(18:3(9Z,12Z,15Z)/18:2(9Z,12Z)/0:0); DG(18:3(9Z,12Z,15Z)/18:3(6Z,9Z,12Z)/0:0); DG(18:3(9Z,12Z,15Z)/18:3(9Z,12Z,15Z)/0:0); DG(18:3(9Z,12Z,15Z)/18:4(6Z,9Z,12Z,15Z)/0:0); DG(18:3(9Z,12Z,15Z)/20:0/0:0); DG(18:3(9Z,12Z,15Z)/20:1(11Z)/0:0); DG(18:3(9Z,12Z,15Z)/20:2(11Z,14Z)/0:0); DG(18:3(9Z,12Z,15Z)/20:3(5Z,8Z,11Z)/0:0); DG(18:3(9Z,12Z,15Z)/20:3(8Z,11Z,14Z)/0:0); DG(18:3(9Z,12Z,15Z)/20:4(5Z,8Z,11Z,14Z)/0:0); DG(18:3(9Z,12Z,15Z)/20:4(8Z,11Z,14Z,17Z)/0:0); DG(18:3(9Z,12Z,15Z)/20:5(5Z,8Z,11Z,14Z,17Z)/0:0); DG(18:3(9Z,12Z,15Z)/22:0/0:0); DG(18:3(9Z,12Z,15Z)/22:1(13Z)/0:0); DG(18:3(9Z,12Z,15Z)/22:2(13Z,16Z)/0:0); DG(18:3(9Z,12Z,15Z)/22:4(7Z,10Z,13Z,16Z)/0:0); DG(18:3(9Z,12Z,15Z)/22:5(4Z,7Z,10Z,13Z,16Z)/0:0); DG(18:3(9Z,12Z,15Z)/22:5(7Z,10Z,13Z,16Z,19Z)/0:0); DG(18:3(9Z,12Z,15Z)/22:6(4Z,7Z,10Z,13Z,16Z,19Z)/0:0); DG(18:3(9Z,12Z,15Z)/24:0/0:0); DG(18:3(9Z,12Z,15Z)/24:1(15Z)/0:0); DG(18:4(6Z,9Z,12Z,15Z)/14:0/0:0); DG(18:4(6Z,9Z,12Z,15Z)/14:1(9Z)/0:0); DG(18:4(6Z,9Z,12Z,15Z)/15:0/0:0); DG(18:4(6Z,9Z,12Z,15Z)/16:0/0:0); DG(18:4(6Z,9Z,12Z,15Z)/16:1(9Z)/0:0); DG(18:4(6Z,9Z,12Z,15Z)/18:0/0:0); DG(18:4(6Z,9Z,12Z,15Z)/18:1(11Z)/0:0); DG(18:4(6Z,9Z,12Z,15Z)/18:1(9Z)/0:0); DG(18:4(6Z,9Z,12Z,15Z)/18:2(9Z,12Z)/0:0); DG(18:4(6Z,9Z,12Z,15Z)/18:3(6Z,9Z,12Z)/0:0); DG(18:4(6Z,9Z,12Z,15Z)/18:3(9Z,12Z,15Z)/0:0); DG(18:4(6Z,9Z,12Z,15Z)/18:4(6Z,9Z,12Z,15Z)/0:0); DG(18:4(6Z,9Z,12Z,15Z)/20:0/0:0); DG(18:4(6Z,9Z,12Z,15Z)/20:1(11Z)/0:0); DG(18:4(6Z,9Z,12Z,15Z)/20:2(11Z,14Z)/0:0); DG(18:4(6Z,9Z,12Z,15Z)/20:3(5Z,8Z,11Z)/0:0); DG(18:4(6Z,9Z,12Z,15Z)/20:3(8Z,11Z,14Z)/0:0); DG(18:4(6Z,9Z,12Z,15Z)/20:4(5Z,8Z,11Z,14Z)/0:0); DG(18:4(6Z,9Z,12Z,15Z)/20:4(8Z,11Z,14Z,17Z)/0:0); DG(18:4(6Z,9Z,12Z,15Z)/20:5(5Z,8Z,11Z,14Z,17Z)/0:0); DG(18:4(6Z,9Z,12Z,15Z)/22:0/0:0); DG(18:4(6Z,9Z,12Z,15Z)/22:1(13Z)/0:0); DG(18:4(6Z,9Z,12Z,15Z)/22:2(13Z,16Z)/0:0); DG(18:4(6Z,9Z,12Z,15Z)/22:4(7Z,10Z,13Z,16Z)/0:0); DG(18:4(6Z,9Z,12Z,15Z)/22:5(4Z,7Z,10Z,13Z,16Z)/0:0); DG(18:4(6Z,9Z,12Z,15Z)/22:5(7Z,10Z,13Z,16Z,19Z)/0:0); DG(18:4(6Z,9Z,12Z,15Z)/22:6(4Z,7Z,10Z,13Z,16Z,19Z)/0:0); DG(18:4(6Z,9Z,12Z,15Z)/24:0/0:0); DG(18:4(6Z,9Z,12Z,15Z)/24:1(15Z)/0:0); DG(20:0/14:0/0:0); DG(20:0/14:1(9Z)/0:0); DG(20:0/15:0/0:0); DG(20:0/16:0/0:0); DG(20:0/16:1(9Z)/0:0); DG(20:0/18:0/0:0); DG(20:0/18:1(11Z)/0:0); DG(20:0/18:1(9Z)/0:0); DG(20:0/18:2(9Z,12Z)/0:0); DG(20:0/18:3(6Z,9Z,12Z)/0:0); DG(20:0/18:3(9Z,12Z,15Z)/0:0); DG(20:0/18:4(6Z,9Z,12Z,15Z)/0:0); DG(20:0/20:0/0:0); DG(20:0/20:1(11Z)/0:0); DG(20:0/20:2(11Z,14Z)/0:0); DG(20:0/20:3(5Z,8Z,11Z)/0:0); DG(20:0/20:3(8Z,11Z,14Z)/0:0); DG(20:0/20:4(5Z,8Z,11Z,14Z)/0:0); DG(20:0/20:4(8Z,11Z,14Z,17Z)/0:0); DG(20:0/20:5(5Z,8Z,11Z,14Z,17Z)/0:0); DG(20:0/22:0/0:0); DG(20:0/22:1(13Z)/0:0); DG(20:0/22:2(13Z,16Z)/0:0); DG(20:0/22:4(7Z,10Z,13Z,16Z)/0:0); DG(20:0/22:5(4Z,7Z,10Z,13Z,16Z)/0:0); DG(20:0/22:5(7Z,10Z,13Z,16Z,19Z)/0:0); DG(20:0/22:6(4Z,7Z,10Z,13Z,16Z,19Z)/0:0); DG(20:0/24:0/0:0); DG(20:0/24:1(15Z)/0:0); DG(20:1(11Z)/14:0/0:0); DG(20:1(11Z)/14:1(9Z)/0:0); DG(20:1(11Z)/15:0/0:0); DG(20:1(11Z)/16:0/0:0); DG(20:1(11Z)/16:1(9Z)/0:0); DG(20:1(11Z)/18:0/0:0); DG(20:1(11Z)/18:1(11Z)/0:0); DG(20:1(11Z)/18:1(9Z)/0:0); DG(20:1(11Z)/18:2(9Z,12Z)/0:0); DG(20:1(11Z)/18:3(6Z,9Z,12Z)/0:0); DG(20:1(11Z)/18:3(9Z,12Z,15Z)/0:0); DG(20:1(11Z)/18:4(6Z,9Z,12Z,15Z)/0:0); DG(20:1(11Z)/20:0/0:0); DG(20:1(11Z)/20:1(11Z)/0:0); DG(20:1(11Z)/20:2(11Z,14Z)/0:0); DG(20:1(11Z)/20:3(5Z,8Z,11Z)/0:0); DG(20:1(11Z)/20:3(8Z,11Z,14Z)/0:0); DG(20:1(11Z)/20:4(5Z,8Z,11Z,14Z)/0:0); DG(20:1(11Z)/20:4(8Z,11Z,14Z,17Z)/0:0); DG(20:1(11Z)/20:5(5Z,8Z,11Z,14Z,17Z)/0:0); DG(20:1(11Z)/22:0/0:0); DG(20:1(11Z)/22:1(13Z)/0:0); DG(20:1(11Z)/22:2(13Z,16Z)/0:0); DG(20:1(11Z)/22:4(7Z,10Z,13Z,16Z)/0:0); DG(20:1(11Z)/22:5(4Z,7Z,10Z,13Z,16Z)/0:0); DG(20:1(11Z)/22:5(7Z,10Z,13Z,16Z,19Z)/0:0); DG(20:1(11Z)/22:6(4Z,7Z,10Z,13Z,16Z,19Z)/0:0); DG(20:1(11Z)/24:0/0:0); DG(20:1(11Z)/24:1(15Z)/0:0); DG(20:2(11Z,14Z)/14:0/0:0); DG(20:2(11Z,14Z)/14:1(9Z)/0:0); DG(20:2(11Z,14Z)/15:0/0:0); DG(20:2(11Z,14Z)/16:0/0:0); DG(20:2(11Z,14Z)/16:1(9Z)/0:0); DG(20:2(11Z,14Z)/18:0/0:0); DG(20:2(11Z,14Z)/18:1(11Z)/0:0); DG(20:2(11Z,14Z)/18:1(9Z)/0:0); DG(20:2(11Z,14Z)/18:2(9Z,12Z)/0:0); DG(20:2(11Z,14Z)/18:3(6Z,9Z,12Z)/0:0); DG(20:2(11Z,14Z)/18:3(9Z,12Z,15Z)/0:0); DG(20:2(11Z,14Z)/18:4(6Z,9Z,12Z,15Z)/0:0); DG(20:2(11Z,14Z)/20:0/0:0); DG(20:2(11Z,14Z)/20:1(11Z)/0:0); DG(20:2(11Z,14Z)/20:2(11Z,14Z)/0:0); DG(20:2(11Z,14Z)/20:3(5Z,8Z,11Z)/0:0); DG(20:2(11Z,14Z)/20:3(8Z,11Z,14Z)/0:0); DG(20:2(11Z,14Z)/20:4(5Z,8Z,11Z,14Z)/0:0); DG(20:2(11Z,14Z)/20:4(8Z,11Z,14Z,17Z)/0:0); DG(20:2(11Z,14Z)/20:5(5Z,8Z,11Z,14Z,17Z)/0:0); DG(20:2(11Z,14Z)/22:0/0:0); DG(20:2(11Z,14Z)/22:1(13Z)/0:0); DG(20:2(11Z,14Z)/22:2(13Z,16Z)/0:0); DG(20:2(11Z,14Z)/22:4(7Z,10Z,13Z,16Z)/0:0); DG(20:2(11Z,14Z)/22:5(4Z,7Z,10Z,13Z,16Z)/0:0); DG(20:2(11Z,14Z)/22:5(7Z,10Z,13Z,16Z,19Z)/0:0); DG(20:2(11Z,14Z)/22:6(4Z,7Z,10Z,13Z,16Z,19Z)/0:0); DG(20:2(11Z,14Z)/24:0/0:0); DG(20:2(11Z,14Z)/24:1(15Z)/0:0); DG(20:3(5Z,8Z,11Z)/14:0/0:0); DG(20:3(5Z,8Z,11Z)/14:1(9Z)/0:0); DG(20:3(5Z,8Z,11Z)/15:0/0:0); DG(20:3(5Z,8Z,11Z)/16:0/0:0); DG(20:3(5Z,8Z,11Z)/16:1(9Z)/0:0); DG(20:3(5Z,8Z,11Z)/18:0/0:0); DG(20:3(5Z,8Z,11Z)/18:1(11Z)/0:0); DG(20:3(5Z,8Z,11Z)/18:1(9Z)/0:0); DG(20:3(5Z,8Z,11Z)/18:2(9Z,12Z)/0:0); DG(20:3(5Z,8Z,11Z)/18:3(6Z,9Z,12Z)/0:0); DG(20:3(5Z,8Z,11Z)/18:3(9Z,12Z,15Z)/0:0); DG(20:3(5Z,8Z,11Z)/18:4(6Z,9Z,12Z,15Z)/0:0); DG(20:3(5Z,8Z,11Z)/20:0/0:0); DG(20:3(5Z,8Z,11Z)/20:1(11Z)/0:0); DG(20:3(5Z,8Z,11Z)/20:2(11Z,14Z)/0:0); DG(20:3(5Z,8Z,11Z)/20:3(5Z,8Z,11Z)/0:0); DG(20:3(5Z,8Z,11Z)/20:3(8Z,11Z,14Z)/0:0); DG(20:3(5Z,8Z,11Z)/20:4(5Z,8Z,11Z,14Z)/0:0); DG(20:3(5Z,8Z,11Z)/20:4(8Z,11Z,14Z,17Z)/0:0); DG(20:3(5Z,8Z,11Z)/20:5(5Z,8Z,11Z,14Z,17Z)/0:0); DG(20:3(5Z,8Z,11Z)/22:0/0:0); DG(20:3(5Z,8Z,11Z)/22:1(13Z)/0:0); DG(20:3(5Z,8Z,11Z)/22:2(13Z,16Z)/0:0); DG(20:3(5Z,8Z,11Z)/22:4(7Z,10Z,13Z,16Z)/0:0); DG(20:3(5Z,8Z,11Z)/22:5(4Z,7Z,10Z,13Z,16Z)/0:0); DG(20:3(5Z,8Z,11Z)/22:5(7Z,10Z,13Z,16Z,19Z)/0:0); DG(20:3(5Z,8Z,11Z)/22:6(4Z,7Z,10Z,13Z,16Z,19Z)/0:0); DG(20:3(5Z,8Z,11Z)/24:0/0:0); DG(20:3(5Z,8Z,11Z)/24:1(15Z)/0:0); DG(20:3(8Z,11Z,14Z)/14:0/0:0); DG(20:3(8Z,11Z,14Z)/14:1(9Z)/0:0); DG(20:3(8Z,11Z,14Z)/15:0/0:0); DG(20:3(8Z,11Z,14Z)/16:0/0:0); DG(20:3(8Z,11Z,14Z)/16:1(9Z)/0:0); DG(20:3(8Z,11Z,14Z)/18:0/0:0); DG(20:3(8Z,11Z,14Z)/18:1(11Z)/0:0); DG(20:3(8Z,11Z,14Z)/18:1(9Z)/0:0); DG(20:3(8Z,11Z,14Z)/18:2(9Z,12Z)/0:0); DG(20:3(8Z,11Z,14Z)/18:3(6Z,9Z,12Z)/0:0); DG(20:3(8Z,11Z,14Z)/18:3(9Z,12Z,15Z)/0:0); DG(20:3(8Z,11Z,14Z)/18:4(6Z,9Z,12Z,15Z)/0:0); DG(20:3(8Z,11Z,14Z)/20:0/0:0); DG(20:3(8Z,11Z,14Z)/20:1(11Z)/0:0); DG(20:3(8Z,11Z,14Z)/20:2(11Z,14Z)/0:0); DG(20:3(8Z,11Z,14Z)/20:3(5Z,8Z,11Z)/0:0); DG(20:3(8Z,11Z,14Z)/20:3(8Z,11Z,14Z)/0:0); DG(20:3(8Z,11Z,14Z)/20:4(5Z,8Z,11Z,14Z)/0:0); DG(20:3(8Z,11Z,14Z)/20:4(8Z,11Z,14Z,17Z)/0:0); DG(20:3(8Z,11Z,14Z)/20:5(5Z,8Z,11Z,14Z,17Z)/0:0); DG(20:3(8Z,11Z,14Z)/22:0/0:0); DG(20:3(8Z,11Z,14Z)/22:1(13Z)/0:0); DG(20:3(8Z,11Z,14Z)/22:2(13Z,16Z)/0:0); DG(20:3(8Z,11Z,14Z)/22:4(7Z,10Z,13Z,16Z)/0:0); DG(20:3(8Z,11Z,14Z)/22:5(4Z,7Z,10Z,13Z,16Z)/0:0); DG(20:3(8Z,11Z,14Z)/22:5(7Z,10Z,13Z,16Z,19Z)/0:0); DG(20:3(8Z,11Z,14Z)/22:6(4Z,7Z,10Z,13Z,16Z,19Z)/0:0); DG(20:3(8Z,11Z,14Z)/24:0/0:0); DG(20:3(8Z,11Z,14Z)/24:1(15Z)/0:0); DG(20:4(5Z,8Z,11Z,14Z)/14:0/0:0); DG(20:4(5Z,8Z,11Z,14Z)/14:1(9Z)/0:0); DG(20:4(5Z,8Z,11Z,14Z)/15:0/0:0); DG(20:4(5Z,8Z,11Z,14Z)/16:0/0:0); DG(20:4(5Z,8Z,11Z,14Z)/16:1(9Z)/0:0); DG(20:4(5Z,8Z,11Z,14Z)/18:0/0:0); DG(20:4(5Z,8Z,11Z,14Z)/18:1(11Z)/0:0); DG(20:4(5Z,8Z,11Z,14Z)/18:1(9Z)/0:0); DG(20:4(5Z,8Z,11Z,14Z)/18:2(9Z,12Z)/0:0); DG(20:4(5Z,8Z,11Z,14Z)/18:3(6Z,9Z,12Z)/0:0); DG(20:4(5Z,8Z,11Z,14Z)/18:3(9Z,12Z,15Z)/0:0); DG(20:4(5Z,8Z,11Z,14Z)/18:4(6Z,9Z,12Z,15Z)/0:0); DG(20:4(5Z,8Z,11Z,14Z)/20:0/0:0); DG(20:4(5Z,8Z,11Z,14Z)/20:1(11Z)/0:0); DG(20:4(5Z,8Z,11Z,14Z)/20:2(11Z,14Z)/0:0); DG(20:4(5Z,8Z,11Z,14Z)/20:3(5Z,8Z,11Z)/0:0); DG(20:4(5Z,8Z,11Z,14Z)/20:3(8Z,11Z,14Z)/0:0); DG(20:4(5Z,8Z,11Z,14Z)/20:4(5Z,8Z,11Z,14Z)/0:0); DG(20:4(5Z,8Z,11Z,14Z)/20:4(8Z,11Z,14Z,17Z)/0:0); DG(20:4(5Z,8Z,11Z,14Z)/20:5(5Z,8Z,11Z,14Z,17Z)/0:0); DG(20:4(5Z,8Z,11Z,14Z)/22:0/0:0); DG(20:4(5Z,8Z,11Z,14Z)/22:1(13Z)/0:0); DG(20:4(5Z,8Z,11Z,14Z)/22:2(13Z,16Z)/0:0); DG(20:4(5Z,8Z,11Z,14Z)/22:4(7Z,10Z,13Z,16Z)/0:0); DG(20:4(5Z,8Z,11Z,14Z)/22:5(4Z,7Z,10Z,13Z,16Z)/0:0); DG(20:4(5Z,8Z,11Z,14Z)/22:5(7Z,10Z,13Z,16Z,19Z)/0:0); DG(20:4(5Z,8Z,11Z,14Z)/22:6(4Z,7Z,10Z,13Z,16Z,19Z)/0:0); DG(20:4(5Z,8Z,11Z,14Z)/24:0/0:0); DG(20:4(5Z,8Z,11Z,14Z)/24:1(15Z)/0:0); DG(20:4(8Z,11Z,14Z,17Z)/14:0/0:0); DG(20:4(8Z,11Z,14Z,17Z)/14:1(9Z)/0:0); DG(20:4(8Z,11Z,14Z,17Z)/15:0/0:0); DG(20:4(8Z,11Z,14Z,17Z)/16:0/0:0); DG(20:4(8Z,11Z,14Z,17Z)/16:1(9Z)/0:0); DG(20:4(8Z,11Z,14Z,17Z)/18:0/0:0); DG(20:4(8Z,11Z,14Z,17Z)/18:1(11Z)/0:0); DG(20:4(8Z,11Z,14Z,17Z)/18:1(9Z)/0:0); DG(20:4(8Z,11Z,14Z,17Z)/18:2(9Z,12Z)/0:0); DG(20:4(8Z,11Z,14Z,17Z)/18:3(6Z,9Z,12Z)/0:0); DG(20:4(8Z,11Z,14Z,17Z)/18:3(9Z,12Z,15Z)/0:0); DG(20:4(8Z,11Z,14Z,17Z)/18:4(6Z,9Z,12Z,15Z)/0:0); DG(20:4(8Z,11Z,14Z,17Z)/20:0/0:0); DG(20:4(8Z,11Z,14Z,17Z)/20:1(11Z)/0:0); DG(20:4(8Z,11Z,14Z,17Z)/20:2(11Z,14Z)/0:0); DG(20:4(8Z,11Z,14Z,17Z)/20:3(5Z,8Z,11Z)/0:0); DG(20:4(8Z,11Z,14Z,17Z)/20:3(8Z,11Z,14Z)/0:0); DG(20:4(8Z,11Z,14Z,17Z)/20:4(5Z,8Z,11Z,14Z)/0:0); DG(20:4(8Z,11Z,14Z,17Z)/20:4(8Z,11Z,14Z,17Z)/0:0); DG(20:4(8Z,11Z,14Z,17Z)/20:5(5Z,8Z,11Z,14Z,17Z)/0:0); DG(20:4(8Z,11Z,14Z,17Z)/22:0/0:0); DG(20:4(8Z,11Z,14Z,17Z)/22:1(13Z)/0:0); DG(20:4(8Z,11Z,14Z,17Z)/22:2(13Z,16Z)/0:0); DG(20:4(8Z,11Z,14Z,17Z)/22:4(7Z,10Z,13Z,16Z)/0:0); DG(20:4(8Z,11Z,14Z,17Z)/22:5(4Z,7Z,10Z,13Z,16Z)/0:0); DG(20:4(8Z,11Z,14Z,17Z)/22:5(7Z,10Z,13Z,16Z,19Z)/0:0); DG(20:4(8Z,11Z,14Z,17Z)/22:6(4Z,7Z,10Z,13Z,16Z,19Z)/0:0); DG(20:4(8Z,11Z,14Z,17Z)/24:0/0:0); DG(20:4(8Z,11Z,14Z,17Z)/24:1(15Z)/0:0); DG(20:5(5Z,8Z,11Z,14Z,17Z)/14:0/0:0); DG(20:5(5Z,8Z,11Z,14Z,17Z)/14:1(9Z)/0:0); DG(20:5(5Z,8Z,11Z,14Z,17Z)/15:0/0:0); DG(20:5(5Z,8Z,11Z,14Z,17Z)/16:0/0:0); DG(20:5(5Z,8Z,11Z,14Z,17Z)/16:1(9Z)/0:0); DG(20:5(5Z,8Z,11Z,14Z,17Z)/18:0/0:0); DG(20:5(5Z,8Z,11Z,14Z,17Z)/18:1(11Z)/0:0); DG(20:5(5Z,8Z,11Z,14Z,17Z)/18:1(9Z)/0:0); DG(20:5(5Z,8Z,11Z,14Z,17Z)/18:2(9Z,12Z)/0:0); DG(20:5(5Z,8Z,11Z,14Z,17Z)/18:3(6Z,9Z,12Z)/0:0); DG(20:5(5Z,8Z,11Z,14Z,17Z)/18:3(9Z,12Z,15Z)/0:0); DG(20:5(5Z,8Z,11Z,14Z,17Z)/18:4(6Z,9Z,12Z,15Z)/0:0); DG(20:5(5Z,8Z,11Z,14Z,17Z)/20:0/0:0); DG(20:5(5Z,8Z,11Z,14Z,17Z)/20:1(11Z)/0:0); DG(20:5(5Z,8Z,11Z,14Z,17Z)/20:2(11Z,14Z)/0:0); DG(20:5(5Z,8Z,11Z,14Z,17Z)/20:3(5Z,8Z,11Z)/0:0); DG(20:5(5Z,8Z,11Z,14Z,17Z)/20:3(8Z,11Z,14Z)/0:0); DG(20:5(5Z,8Z,11Z,14Z,17Z)/20:4(5Z,8Z,11Z,14Z)/0:0); DG(20:5(5Z,8Z,11Z,14Z,17Z)/20:4(8Z,11Z,14Z,17Z)/0:0); DG(20:5(5Z,8Z,11Z,14Z,17Z)/20:5(5Z,8Z,11Z,14Z,17Z)/0:0); DG(20:5(5Z,8Z,11Z,14Z,17Z)/22:0/0:0); DG(20:5(5Z,8Z,11Z,14Z,17Z)/22:1(13Z)/0:0); DG(20:5(5Z,8Z,11Z,14Z,17Z)/22:2(13Z,16Z)/0:0); DG(20:5(5Z,8Z,11Z,14Z,17Z)/22:4(7Z,10Z,13Z,16Z)/0:0); DG(20:5(5Z,8Z,11Z,14Z,17Z)/22:5(4Z,7Z,10Z,13Z,16Z)/0:0); DG(20:5(5Z,8Z,11Z,14Z,17Z)/22:5(7Z,10Z,13Z,16Z,19Z)/0:0); DG(20:5(5Z,8Z,11Z,14Z,17Z)/22:6(4Z,7Z,10Z,13Z,16Z,19Z)/0:0); DG(20:5(5Z,8Z,11Z,14Z,17Z)/24:0/0:0); DG(20:5(5Z,8Z,11Z,14Z,17Z)/24:1(15Z)/0:0); DG(22:0/14:0/0:0); DG(22:0/14:1(9Z)/0:0); DG(22:0/15:0/0:0); DG(22:0/16:0/0:0); DG(22:0/16:1(9Z)/0:0); DG(22:0/18:0/0:0); DG(22:0/18:1(11Z)/0:0); DG(22:0/18:1(9Z)/0:0); DG(22:0/18:2(9Z,12Z)/0:0); DG(22:0/18:3(6Z,9Z,12Z)/0:0); DG(22:0/18:3(9Z,12Z,15Z)/0:0); DG(22:0/18:4(6Z,9Z,12Z,15Z)/0:0); DG(22:0/20:0/0:0); DG(22:0/20:1(11Z)/0:0); DG(22:0/20:2(11Z,14Z)/0:0); DG(22:0/20:3(5Z,8Z,11Z)/0:0); DG(22:0/20:3(8Z,11Z,14Z)/0:0); DG(22:0/20:4(5Z,8Z,11Z,14Z)/0:0); DG(22:0/20:4(8Z,11Z,14Z,17Z)/0:0); DG(22:0/20:5(5Z,8Z,11Z,14Z,17Z)/0:0)